D-Glutamine and D-glutamate metabolism in Escherichia coli O83:H1 (strain NRG 857C / AIEC)
Subsystem of Path2Models BMID000000142659, a genome-scale metabolic model of Escherichia coli O83:H1 (strain NRG 857C / AIEC). It holds 7 reactions and 20 genes.
The model assigns no subsystems; reactions are grouped by the KEGG pathway of their KEGG reaction, so a group may be only a fragment of its pathway. Arrows are two-way because the pipeline did not curate directions.

1. L-Glutamine amidohydrolase, EC 1.4.1.13, 1.4.7.1, 3.5.1.2, 3.5.1.38, 4.3.3.6, 6.3.5.4, 6.3.5.5
   H2O + L-glutamine zwitterion ⇌ NH4(+) + L-glutamate  (intracellular)
   Genes: NRG857_02315 or NRG857_07525 or NRG857_19300 or MetaCyc_GI9V_615_MONOMER or MetaCyc_GI9V_33_MONOMER or MetaCyc_GI9V_34_MONOMER or MetaCyc_GI9V_469_MONOMER or MetaCyc_GI9V_1526_MONOMER or MetaCyc_GI9V_3227_MONOMER or MetaCyc_GI9V_3228_MONOMER

2. L-Glutamate:NADP+ oxidoreductase (deaminating), EC 1.4.1.13, 1.4.1.2, 1.4.1.3, 1.4.1.4
   H2O + NADP(+) + L-glutamate ⇌ H(+) + NH4(+) + 2-oxoglutarate + NADPH  (intracellular)
   Genes: NRG857_08825 or NRG857_15930 or NRG857_15935 or MetaCyc_GI9V_1787_MONOMER or MetaCyc_GI9V_3227_MONOMER or MetaCyc_GI9V_3228_MONOMER

3. L-glutamate:NAD+ oxidoreductase (deaminating), EC 1.4.1.2, 1.4.1.3, 1.4.1.4
   H2O + NAD(+) + L-glutamate ⇌ H(+) + NADH(2-) + NH4(+) + 2-oxoglutarate  (intracellular)
   Genes: NRG857_08825 or NRG857_15930 or NRG857_15935

4. D-Glutamine amidohydrolase, EC 3.5.1.2, 3.5.1.35, 3.5.1.38
   NH4(+) + D-glutamate ⇌ D-glutamine + H2O  (intracellular)
   Genes: NRG857_02315 or NRG857_07525

5. glutamate racemase, EC 5.1.1.3
   L-glutamate ⇌ D-glutamate  (intracellular)
   Genes: NRG857_19840 or MetaCyc_GI9V_4032_MONOMER

6. UDP-N-acetylmuramoyl-L-alanine:D-glutamate ligase(ADP-forming), EC 6.3.2.9
   H(+) + ADP + phosphate + UDP-N-acetylmuramoyl-L-alanyl-D-glutamate(4-) ⇌ UDP-N-acetylmuramoyl-L-alaninate(3-) + ATP + D-glutamate  (intracellular)
   Genes: NRG857_00450 or MetaCyc_GI9V_89_MONOMER

7. UDP-N-acetylmuramate:L-alanine ligase (ADP-forming), EC 6.3.2.8
   H(+) + UDP-N-acetylmuramoyl-L-alaninate(3-) + ADP + phosphate ⇌ ATP + L-alanine zwitterion + UDP-N-acetyl-alpha-D-muramate  (intracellular)
   Genes: NRG857_00465 or MetaCyc_GI9V_92_MONOMER